MegaModel for ASV10516 from 3 GCFs (ModelSEED/ProjectNotebooks): Arginine and proline metabolism
Organism: an organism or community that the file does not name
23 reactions and 29 genes.
The model file names no subsystems; reactions are grouped by the subsystem or pathway that their identifiers have in BiGG, VMH, KEGG or MetaCyc, so a group may be only a fragment of its pathway.

1. cis-4-Hydroxy-D-proline:oxygen oxidoreductase (deaminating), EC 1.4.3.3
   cis-4-Hydroxy-D-proline + O2 -> 1-Pyrroline-4-hydroxy-2-carboxylate + Hydrogen peroxide + H+  (cytosol)
   Genes: CVAR_RS13825

2. Aminobutyraldehyde Dehydrogenase, EC 1.2.1.-, 1.2.1.19, 1.2.1.3
   4-Aminobutanal + H2O + NAD+ -> 4-Aminobutanoate + 2 H+ + NADH  (cytosol)
   Genes: CVAR_RS05030 or CVAR_RS01815 or CVAR_RS00660 or CVAR_RS10195

3. 4-aminobutyrate transaminase, EC 2.6.1.19
   4-Aminobutanoate + 2-Oxoglutarate -> L-glutamate + Succinic semialdehyde  (cytosol)
   Genes: CVAR_RS15345 or CVAR_RS05085

4. N-acetylglutamate synthase, EC 2.3.1.1
   Acetyl-CoA + L-glutamate -> N-acetyl-L-glutamate(2-) + CoA + H+  (cytosol)
   Genes: CVAR_RS09320 or CVAR_RS06665

5. acetylglutamate kinase, EC 2.7.2.8
   N-acetyl-L-glutamate(2-) + ATP -> N-acetyl-L-gamma-glutamyl phosphate(3-) + ADP  (cytosol)
   Genes: CVAR_RS06670

6. N-acetyl-g-glutamyl-phosphate reductase, EC 1.2.1.38
   2-acetamido-5-oxopentanoate + NADP+ + phosphate <-> N-acetyl-L-gamma-glutamyl phosphate(3-) + H+ + NADPH  (cytosol)
   Genes: CVAR_RS06660

7. acetylornithine transaminase, EC 2.6.1.11
   N(2)-acetyl-L-ornithine + 2-Oxoglutarate <-> 2-acetamido-5-oxopentanoate + L-glutamate  (cytosol)
   Genes: CVAR_RS06675

8. glutamate 5-kinase, EC 2.7.2.11
   ATP + L-glutamate -> ADP + L-Glutamate 5-phosphate  (cytosol)
   Genes: CVAR_RS04945

9. Glutamate-5-semialdehyde dehydrogenase, reversible, EC 1.2.1.41
   L-Glutamate 5-phosphate + H+ + NADPH <-> L-Glutamate 5-semialdehyde + NADP+ + phosphate  (cytosol)
   Genes: CVAR_RS04950

10. L-Glutamate 5-Semialdehyde Dehydratase (Spontaneous)
   L-Glutamate 5-semialdehyde -> 1-Pyrroline-5-carboxylate + H2O + H+  (cytosol)

11. 1-pyrroline-5-carboxylate dehydrogenase, EC 1.5.1.12
   1-Pyrroline-5-carboxylate + 2 H2O + NAD+ -> L-glutamate + H+ + NADH  (cytosol)
   Genes: CVAR_RS00995

12. L-ProlineNADP+ 5-oxidoreductase, EC 1.5.1.2
   NADP+ + L-proline <-> 1-Pyrroline-5-carboxylate + 2 H+ + NADPH  (cytosol)
   Genes: CVAR_RS14265

13. amidase, EC 3.5.1.4
   4-Guanidinobutanamide + H2O -> 4-Guanidinobutanoate + Ammonium  (cytosol)
   Genes: CVAR_RS01975

14. Carbamoyl-Phosphate Synthase (Glutamine-Hydrolysing), EC 6.3.5.5
   2 ATP + L-glutamine + H2O + Bicarbonate -> 2 ADP + Carbamoyl phosphate + L-glutamate + 2 H+ + phosphate  (cytosol)
   Genes: CVAR_RS07945 and CVAR_RS07940

15. ornithine carbamoyltransferase, EC 2.1.3.3
   Ornithine + Carbamoyl phosphate <-> L-citrulline + H+ + phosphate  (cytosol)
   Genes: CVAR_RS06680

16. Argininosuccinate Synthase, EC 6.3.4.5
   L-citrulline + L-aspartate + ATP -> AMP + N(omega)-(L-Arginino)succinate + H+ + Diphosphate  (cytosol)
   Genes: CVAR_RS06690

17. Argininosuccinate Lyase, EC 4.3.2.1
   N(omega)-(L-Arginino)succinate <-> L-arginine + Fumarate  (cytosol)
   Genes: CVAR_RS06695

18. L-Erythro-4-Hydroxyglutamate:2-Oxoglutarate Aminotransferase, EC 2.6.1.1
   erythro-4-hydroxy-L-glutamate(1-) + 2-Oxoglutarate -> 4-hydroxy-2-oxoglutarate(2-) + L-glutamate  (cytosol)
   Genes: CVAR_RS08840 or CVAR_RS03220 or CVAR_RS07060 or CVAR_RS07055

19. methylthioadenosine nucleosidase, EC 3.2.2.16
   5-Methylthioadenosine + H2O -> 5-Methylthio-D-ribose + Adenine  (cytosol)
   Genes: CVAR_RS12195 and CVAR_RS12195

20. ornithine cyclodeaminase, EC 4.3.1.12
   Ornithine -> Ammonium + L-proline  (cytosol)
   Genes: CVAR_RS05425 or CVAR_RS05520

21. L-ProlineNAD+ 5-Oxidoreductase, EC 1.5.1.2, 1.5.99.8
   NAD+ + L-proline -> 1-Pyrroline-5-carboxylate + 2 H+ + NADH  (cytosol)
   Genes: CVAR_RS14265

22. Proline Dehydrogenase, EC 1.5.-.-, 1.5.99.8
   FAD + L-proline -> 1-Pyrroline-5-carboxylate + FADH2 + H+  (cytosol)
   Genes: CVAR_RS00995

23. Proline dehydrogenase (trans-4-Hydroxy-L-proline), EC 1.5.99.8
   trans-4-hydroxy-L-proline + FAD <-> L-1-Pyrroline-3-hydroxy-5-carboxylate + FADH2 + H+  (cytosol)
   Genes: CVAR_RS00995